Purine and Pyrimidine Biosynthesis in an organism or community that the file does not name
Subsystem of P1_B6 (Mvgnu/glyclact), a genome-scale metabolic model of an organism or community that the file does not name. It holds 27 reactions and 35 genes.
The model file names no subsystems; reactions are grouped by the subsystem or pathway that their identifiers have in BiGG, VMH, KEGG or MetaCyc, so a group may be only a fragment of its pathway.

reaction | equation | compartment | EC | gene rule | PMID
Phosphoribosylaminoimidazole carboxylase (mutase rxn) | 5-amino-1-(5-phospho-D-ribosyl)imidazole-4-carboxylate <=> 5-phosphoribosyl-5-carboxyaminoimidazole | cytosol | 5.4.99.18 | ODOCAPHA_01271 | -
Aspartate carbamoyltransferase | L-Aspartate + Carbamoyl phosphate => N-Carbamoyl-L-aspartate + H+ + Phosphate | cytosol | 2.1.3.2 | ODOCAPHA_03563 or (ODOCAPHA_03562 and ODOCAPHA_03563) | -
Dihydroorotase | (S)-Dihydroorotate + H2O <=> N-Carbamoyl-L-aspartate + H+ | cytosol | 3.5.2.3 | ODOCAPHA_00451 or ODOCAPHA_03544 or ODOCAPHA_03792 | -
CTP synthase (glutamine) | ATP + L-Glutamine + H2O + UTP => ADP + CTP + L-Glutamate + 2 H+ + Phosphate | cytosol | 6.3.4.2 | ODOCAPHA_00597 or ODOCAPHA_04063 | -
Dihydoorotic acid dehydrogenase (quinone8) | (S)-Dihydroorotate + Ubiquinone-8 => Orotate + Ubiquinol-8 | cytosol | - | ODOCAPHA_00342 | -
Orotate phosphoribosyltransferase | Orotidine 5'-phosphate + Diphosphate <=> Orotate + 5-Phospho-alpha-D-ribose 1-diphosphate | cytosol | 2.4.2.10 | ODOCAPHA_01689 | -
Glutamine phosphoribosyldiphosphate amidotransferase | L-Glutamine + H2O + 5-Phospho-alpha-D-ribose 1-diphosphate => L-Glutamate + Diphosphate + 5-Phospho-beta-D-ribosylamine | cytosol | 2.4.2.14 | ODOCAPHA_02533 | -
Phosphoribosylglycinamide synthase | ATP + Glycine + 5-Phospho-beta-D-ribosylamine <=> ADP + N1-(5-Phospho-D-ribosyl)glycinamide + H+ + Phosphate | cytosol | 6.3.4.13 | ODOCAPHA_04746 | -
Phosphoribosylglycinamide formyltransferase | 10-Formyltetrahydrofolate + N1-(5-Phospho-D-ribosyl)glycinamide <=> N2-Formyl-N1-(5-phospho-D-ribosyl)glycinamide + H+ + 5,6,7,8-Tetrahydrofolate | cytosol | 2.1.2.2 | ODOCAPHA_03781 | -
Phosphoribosylformylglycinamidine synthase | ATP + N2-Formyl-N1-(5-phospho-D-ribosyl)glycinamide + L-Glutamine + H2O => ADP + 2-(Formamido)-N1-(5-phospho-D-ribosyl)acetamidine + L-Glutamate + 2 H+ + Phosphate | cytosol | 6.3.5.3 | ODOCAPHA_01067 or ODOCAPHA_03716 | -
Phosphoribosylaminoimidazole synthase | ATP + 2-(Formamido)-N1-(5-phospho-D-ribosyl)acetamidine => ADP + 5-amino-1-(5-phospho-D-ribosyl)imidazole + H+ + Phosphate | cytosol | 6.3.3.1 | ODOCAPHA_03782 | -
Phosphoribosylaminoimidazole carboxylase | 5-amino-1-(5-phospho-D-ribosyl)imidazole + ATP + Bicarbonate => 5-phosphoribosyl-5-carboxyaminoimidazole + ADP + H+ + Phosphate | cytosol | 6.3.4.18 | ODOCAPHA_01270 | -
Phosphoribosylaminoimidazolecarboxamide formyltransferase | 10-Formyltetrahydrofolate + 5-Amino-1-(5-Phospho-D-ribosyl)imidazole-4-carboxamide <=> 5-Formamido-1-(5-phospho-D-ribosyl)imidazole-4-carboxamide + 5,6,7,8-Tetrahydrofolate | cytosol | 2.1.2.3 | ODOCAPHA_04745 | -
IMP cyclohydrolase | H2O + IMP <=> 5-Formamido-1-(5-phospho-D-ribosyl)imidazole-4-carboxamide | cytosol | 2.1.2.3, 3.5.4.10 | ODOCAPHA_04745 | -
GAR transformylase-T | ATP + Formate + N1-(5-Phospho-D-ribosyl)glycinamide => ADP + N2-Formyl-N1-(5-phospho-D-ribosyl)glycinamide + H+ + Phosphate | cytosol | 2.1.2.- | ODOCAPHA_00556 | -
Dihydroorotic acid (menaquinone-8) | (S)-Dihydroorotate + Menaquinone 8 => Menaquinol 8 + Orotate | cytosol | - | ODOCAPHA_00342 | -
Orotidine-5'-phosphate decarboxylase | H+ + Orotidine 5'-phosphate => CO2 + UMP | cytosol | 4.1.1.23 | ODOCAPHA_02873 | -
Phosphoribosylaminoimidazolesuccinocarboxamide synthase | 5-amino-1-(5-phospho-D-ribosyl)imidazole-4-carboxylate + L-Aspartate + ATP => (S)-2-[5-Amino-1-(5-phospho-D-ribosyl)imidazole-4-carboxamido]succinate + ADP + H+ + Phosphate | cytosol | 6.3.2.6 | ODOCAPHA_03797 | -
Adenylosuccinate lyase | (S)-2-[5-Amino-1-(5-phospho-D-ribosyl)imidazole-4-carboxamido]succinate <=> 5-Amino-1-(5-Phospho-D-ribosyl)imidazole-4-carboxamide + Fumarate | cytosol | 4.3.2.2 | ODOCAPHA_02067 or ODOCAPHA_02591 | -
Adenylsuccinate lyase | N6-(1,2-Dicarboxyethyl)-AMP <=> AMP + Fumarate | cytosol | 4.3.2.2 | ODOCAPHA_02067 or ODOCAPHA_02591 | -
Pseudouridine kinase | ATP + Pseudouridine => ADP + H+ + Pseudouridine 5 phosphate | cytosol | - | ODOCAPHA_02390 | -
YUMP synthetase | Alpha-D-Ribose 5-phosphate + Uracil <=> H2O + Pseudouridine 5 phosphate | cytosol | - | ODOCAPHA_02389 or ODOCAPHA_03117 or (ODOCAPHA_02539 and ODOCAPHA_03117) or (ODOCAPHA_00475 and ODOCAPHA_02417 and ODOCAPHA_04438) | -
Adenylosuccinate synthase | L-Aspartate + GTP + IMP => N6-(1,2-Dicarboxyethyl)-AMP + GDP + 2 H+ + Phosphate | cytosol | 6.3.4.4 | ODOCAPHA_03472 | -
GMP reductase | GMP + 2 H+ + NADPH => IMP + NADP+ + Ammonium | cytosol | 1.7.1.7 | ODOCAPHA_03363 | -
IMP dehydrogenase | H2O + IMP + NAD+ => H+ + NADH + Xanthosine 5'-phosphate | cytosol | 1.1.1.205 | ODOCAPHA_03776 | -
GMP synthase | ATP + Ammonium + Xanthosine 5'-phosphate => AMP + GMP + 2 H+ + Diphosphate | cytosol | 6.3.5.2 | ODOCAPHA_03777 or ODOCAPHA_03845 | -
GMP synthase | ATP + L-Glutamine + H2O + Xanthosine 5'-phosphate => AMP + L-Glutamate + GMP + 2 H+ + Diphosphate | cytosol | 6.3.5.2 | ODOCAPHA_03777 or ODOCAPHA_03845 | -